Cardiolipin Biosynthesis CL(16:0/18:1(11Z)/20:3(5Z,8Z,11Z)/20:3(8Z,11Z,14Z)) (SMP0083739, PW084757)

Organism: Caenorhabditis elegans
Category: Metabolic

Summary
Cardiolipin (CL) is an important component of the inner mitochondrial membrane where it constitutes about 20% of the total lipid composition. It is essential for the optimal function of numerous enzymes that are involved in mitochondrial energy metabolism (Wikipedia). Cardiolipin biosynthesis occurs mainly in the mitochondria, but there also exists an alternative synthesis route for CDP-diacylglycerol that takes place in the endoplasmic reticulum. This second route may supplement this pathway. All membrane-localized enzymes are coloured dark green in the image. First, dihydroxyacetone phosphate (or glycerone phosphate) from glycolysis is used by the cytosolic enzyme glycerol-3-phosphate dehydrogenase [NAD(+)] to synthesize sn-glycerol 3-phosphate. Second, the mitochondrial outer membrane enzyme glycerol-3-phosphate acyltransferase esterifies an acyl-group to the sn-1 position of sn-glycerol 3-phosphate to form 1-acyl-sn-glycerol 3-phosphate (lysophosphatidic acid or LPA). Third, the enzyme 1-acyl-sn-glycerol-3-phosphate acyltransferase converts LPA into phosphatidic acid (PA or 1,2-diacyl-sn-glycerol 3-phosphate) by esterifying an acyl-group to the sn-2 position of the glycerol backbone. PA is then transferred to the inner mitochondrial membrane to continue cardiolipin synthesis. Fourth, magnesium-dependent phosphatidate cytidylyltransferase catalyzes the conversion of PA into CDP-diacylglycerol. Fifth, CDP-diacylglycerol--glycerol-3-phosphate 3-phosphatidyltransferase synthesizes phosphatidylglycerophosphate (PGP). Sixth, phosphatidylglycerophosphatase and protein-tyrosine phosphatase dephosphorylates PGP to form phosphatidylglycerol (PG). Last, cardiolipin synthase catalyzes the synthesis of cardiolipin by transferring a phosphatidyl group from a second CDP-diacylglycerol to PG.

Proteins
Probable glycerol-3-phosphate dehydrogenase 2 (gpdh-2, P34517); Probable cardiolipin synthase (CMP-forming) (crls-1, O01916); Uncharacterized protein (F13D11.3, Q19388); CDP-diacylglycerol--glycerol-3-phosphate 3-phosphatidyltransferase (pgs-1, Q9BL79); Phosphatidate cytidylyltransferase (cdgs-1, P53439); Putative 1-acyl-sn-glycerol-3-phosphate acyltransferase acl-1 (acl-1, Q93841); Probable glycerol-3-phosphate acyltransferase, mitochondrial (acl-6, Q22949)

Metabolites
CDP-DG(16:0/18:1(11Z)); CDP-DG(20:3(5Z,8Z,11Z)/20:3(8Z,11Z,14Z)); CL(16:0/18:1(11Z)/20:3(5Z,8Z,11Z)/20:3(8Z,11Z,14Z)); Coenzyme A; Cytidine monophosphate; Cytidine triphosphate; Dihydroxyacetone phosphate; Glycerol 3-phosphate; Hydrogen Ion; LPA(16:0/0:0); NAD; NADH; PA(16:0/18:1(11Z)); PG(16:0/18:1(11Z)); PGP(16:0/18:1(11Z)); Palmityl-CoA; Phosphate; Pyrophosphate; Water; cis-Vaccenoyl-CoA

Steps
1. NADH + Dihydroxyacetone phosphate + Hydrogen Ion => NAD + Glycerol 3-phosphate; catalysed by Glycerol-3-phosphate dehydrogenase [NAD(+)], cytoplasmic (gpdh-2)
2. Palmityl-CoA + Glycerol 3-phosphate => Coenzyme A + LPA(16:0/0:0); catalysed by Probable glycerol-3-phosphate acyltransferase, mitochondrial (acl-6)
3. LPA(16:0/0:0) + cis-Vaccenoyl-CoA => Coenzyme A + PA(16:0/18:1(11Z)); catalysed by Putative 1-acyl-sn-glycerol-3-phosphate acyltransferase acl-1 (acl-1)
4. Transport: PA(16:0/18:1(11Z)) [Mitochondrial Outer Membrane] => PA(16:0/18:1(11Z)) [Mitochondrial Inner Membrane]
5. Cytidine triphosphate + PA(16:0/18:1(11Z)) => CDP-DG(16:0/18:1(11Z)) + Pyrophosphate; catalysed by Phosphatidate cytidylyltransferase (cdgs-1); EC 2.7.7.41
6. CDP-DG(16:0/18:1(11Z)) + Glycerol 3-phosphate => Cytidine monophosphate + PGP(16:0/18:1(11Z)); catalysed by CDP-diacylglycerol--glycerol-3-phosphate 3-phosphatidyltransferase (pgs-1); EC 2.7.8.5
7. Water + PGP(16:0/18:1(11Z)) => PG(16:0/18:1(11Z)) + Phosphate; catalysed by Uncharacterized protein (F13D11.3)
8. CDP-DG(20:3(5Z,8Z,11Z)/20:3(8Z,11Z,14Z)) + PG(16:0/18:1(11Z)) => Cytidine monophosphate + CL(16:0/18:1(11Z)/20:3(5Z,8Z,11Z)/20:3(8Z,11Z,14Z)); catalysed by Probable cardiolipin synthase (CMP-forming) (crls-1)

Linked pathways
Glycolysis via Dihydroxyacetone phosphate